One subsystem of AGORA2 Klebsiella pneumoniae subsp pneumoniae KPNIH5, a genome-scale metabolic model of Klebsiella pneumoniae subsp pneumoniae KPNIH5, version 2.01: 5 reactions and 7 genes.
Reactions are grouped by the subsystem they have in other AGORA2 strains.

1. GD1b synthase
   CMP-N-acetyl-beta-neuraminate(2-) + ganglioside GM1 <=> CMP + GD1b + H+  (cytoplasm)
   Genes: WP_004151341.1 or KPNIH5_RS22895

2. GD2 synthase
   N-Acetyl-D-galactosaminyl-1,4-beta-N-acetylneuraminyl-2,3-alpha-D- galactosyl-1,4-beta-D-glucosylceramide + CMP-N-acetyl-beta-neuraminate(2-) <=> CMP + GD2 + H+  (cytoplasm)
   Genes: WP_004151341.1 or KPNIH5_RS22895

3. GQ1 synthase
   CMP-N-acetyl-beta-neuraminate(2-) + GT1a <=> CMP + GQ1 + H+  (cytoplasm)
   Genes: WP_004151341.1 or KPNIH5_RS22895

4. GT1b synthase
   CMP-N-acetyl-beta-neuraminate(2-) + N-acetylneuraminosyl-D-galactosyl-N-acetyl-D-galactosaminyl-(N-acetylneuraminosyl)-D-galactosyl-D-glucosylceramide dianion <=> CMP + GT1b + H+  (cytoplasm)
   Genes: WP_004151341.1 or KPNIH5_RS22895

5. Sialidase, Cytosol (Neu2)
   GT1b + H2O => N-acetylneuraminate + GD1b  (cytoplasm)
   Genes: WP_004151964.1 or WP_002912825.1 or KPNIH5_RS19515 or KPNIH5_RS16975 or KPNIH5_RS15850
   MetaNetX MNXR85310

Genes: WP_004151341.1, KPNIH5_RS22895, WP_004151964.1, WP_002912825.1, KPNIH5_RS19515, KPNIH5_RS16975, KPNIH5_RS15850

Subsystem: O-glycan degradation